A KEGG organism pathway
Organism: Citrobacter sp. CRE-46 (Prokaryotes > Bacteria > Enterobacteria > Citrobacter)
Derived from the reference map by orthology, which does not show that the pathway is active here.
Only part of this genome's gene assignments is listed here.

Reactions
  Benzoyl phosphate => Benzoate. Benzoyl phosphate + H2O <=> Benzoate + Orthophosphate (R01421, EC 3.6.1.7). Catalysed by acylphosphatase: AN232_21585.
  Phenol => 4-Hydroxybenzoate. 4-Hydroxybenzoate <=> Phenol + CO2 (R01238, EC 4.1.1.61). Catalysed by vanillate/4-hydroxybenzoate decarboxylase subunit C: AN232_09645; flavin prenyltransferase: AN232_08920, AN232_09640, AN232_12260; vanillate/4-hydroxybenzoate decarboxylase subunit D: AN232_09650.
  Gallate => 1,2,3-Trihydroxybenzene. Gallate <=> 1,2,3-Trihydroxybenzene + CO2 (R03247, EC 4.1.1.59). Catalysed by gallate decarboxylase subunit C: AN232_08925.
  3-Hydroxy-5-oxohexanoate => 3-Hydroxy-5-oxohexanoyl-CoA. 3-Hydroxy-5-oxohexanoate + Acetyl-CoA <=> 3-Hydroxy-5-oxohexanoyl-CoA + Acetate (R07832, EC 2.8.3.8). Catalysed by acetate CoA/acetoacetate CoA-transferase alpha subunit: AN232_12630; acetate CoA/acetoacetate CoA-transferase beta subunit: AN232_12625; acetate CoA-transferase: AN232_19095.

Name of this pathway: Aminobenzoate degradation - Citrobacter sp. CRE-46
KEGG pathway cie00627
Class: Metabolism > Xenobiotics biodegradation and metabolism
